One subsystem of Path2Models BMID000000141918, a genome-scale metabolic model of Corynebacterium jeikeium (strain K411): 3 reactions and 5 genes.
The model assigns no subsystems; reactions are grouped by the KEGG pathway of their KEGG reaction, so a group may be only a fragment of its pathway. Arrows are two-way because the pipeline did not curate directions.

- H(+) + NADH(2-) + 5-methyl-3-oxo-4-hexenoyl-CoA ⇌ 3-hydroxy-5-methylhex-4-enoyl-CoA + NAD(+) in the intracellular. 3-hydroxy-5-methylhex-4-enoyl-CoA:NAD+ oxidoreductase (EC 1.1.1.35), encoded by jk0159.
- H2O + (2E)-5-methylhexa-2,4-dienoyl-CoA ⇌ 3-hydroxy-5-methylhex-4-enoyl-CoA in the intracellular. 3-hydroxy-5-methylhex-4-enoyl-CoA hydro-lyase (EC 4.2.1.-, 4.2.1.17), encoded by jk0159 or jk0431.
- FADH2 + (2E)-5-methylhexa-2,4-dienoyl-CoA ⇌ 5-methylhex-4-enoyl-CoA + FAD in the intracellular. R08092 (EC 1.3.99.-), encoded by jk0295 or jk1408 or jk1549.

Genes: jk0159, jk0295, jk1408, jk1549, jk0431

Subsystem: Geraniol degradation